Pathway: Metabolic pathways - Littorina saxatilis (part 3 of 9)
KEGG pathway lsax01100
Organism: Littorina saxatilis (Eukaryotes > Animals > other Protostomes > Mollusks)
Genes are placed on KEGG's reference pathway by orthology. The organism may not use every step.
Only part of this genome's gene assignments is listed here.

Heparan sulfate degradation (module M00078, complete in this genome):
Step 5: (GlcA)2 (GlcN)1 (GlcNAc)1 (S)2 <=> (GlcA)2 (GlcNAc)2 (S)2. Reaction R07815.
Step 6: (GlcA)2 (GlcNAc)2 (S)2 <=> (GlcA)2 (GlcNAc)1 (S)2. G13038 + H2O <=> G13039 + N-Acetyl-D-glucosamine (R07816, EC 3.2.1.50). Catalysed by alpha-N-acetylglucosaminidase: 138966402.
Step 7: (GlcA)2 (GlcNAc)1 (S)2 <=> (GlcA)2 (GlcNAc)1 (S)1. Reaction R07817.
Step 8: (GlcA)2 (GlcNAc)1 (S)1 <=> (GlcA)1 (GlcNAc)1 (S)1. G13040 + H2O <=> G09660 + D-Glucuronate (R07818, EC 3.2.1.31). Catalysed by beta-glucuronidase: 138975354.
Step 9: (GlcA)1 (GlcNAc)1 (S)1 <=> (GlcA)1 (GlcNAc)1. G09660 + H2O <=> G02632 + Sulfate (R07819, EC 3.1.6.14). Catalysed by N-acetylglucosamine-6-sulfatase: 138971707.

Molybdenum cofactor biosynthesis, GTP => molybdenum cofactor (module M00880, complete in this genome):
Step 1: GTP <=> (8S)-3',8-Cyclo-7,8-dihydroguanosine 5'-triphosphate. GTP + S-Adenosyl-L-methionine + Reduced acceptor <=> (8S)-3',8-Cyclo-7,8-dihydroguanosine 5'-triphosphate + 5'-Deoxyadenosine + L-Methionine + Acceptor (R09394, EC 4.1.99.22). Catalysed by GTP 3',8-cyclase / cyclic pyranopterin monophosphate synthase: 138953708.
Step 2: (8S)-3',8-Cyclo-7,8-dihydroguanosine 5'-triphosphate <=> Precursor Z. (8S)-3',8-Cyclo-7,8-dihydroguanosine 5'-triphosphate + H2O <=> Precursor Z + Diphosphate (R11372, EC 4.6.1.17). Catalysed by GTP 3',8-cyclase / cyclic pyranopterin monophosphate synthase: 138953708.
Step 3: Precursor Z <=> Molybdopterin. Precursor Z + 2 Thiocarboxy-[sulfur-carrier protein] <=> Molybdopterin + 2 Sulfur-carrier protein (R09395, EC 2.8.1.12). Catalysed by molybdopterin synthase catalytic subunit: 138947220.
Step 4: Molybdopterin <=> Adenylated molybdopterin. ATP + Molybdopterin <=> Diphosphate + Adenylated molybdopterin (R09726, EC 2.7.7.75). Catalysed by gephyrin: 138953296.
Step 5: Adenylated molybdopterin <=> Molybdoenzyme molybdenum cofactor. Adenylated molybdopterin + Molybdate <=> Molybdoenzyme molybdenum cofactor + AMP + H2O (R09735, EC 2.10.1.1). Catalysed by gephyrin: 138953296.

Pyrimidine deoxyribonucleotide biosynthesis, UDP => dTTP (module M00938, complete in this genome):
Step 1: UDP <=> dUDP. Reaction R02018.
Step 2: dUDP <=> dUTP. ATP + dUDP <=> ADP + dUTP (R02331, EC 2.7.4.6). Catalysed by adenylate/nucleoside-diphosphate kinase: 138962054.
Step 3: dUTP <=> dUMP. dUTP + H2O <=> dUMP + Diphosphate (R02100, EC 3.6.1.23). Catalysed by dUTP diphosphatase: 138947317.
Step 4: dUMP <=> dTMP. dUMP + 5,10-Methylenetetrahydrofolate <=> Dihydrofolate + dTMP (R02101, EC 2.1.1.45). Catalysed by thymidylate synthase: 138971246.
Step 5: dTMP <=> dTDP. ATP + dTMP <=> ADP + dTDP (R02094, EC 2.7.4.9). Catalysed by dTMP kinase: 138983834.
Step 6: dTDP <=> dTTP. ATP + dTDP <=> ADP + dTTP (R02093, EC 2.7.4.6). Catalysed by adenylate/nucleoside-diphosphate kinase: 138962054.

Guanine ribonucleotide degradation, GMP => Urate (module M00959, complete in this genome):
Step 1: GMP <=> Guanosine. GMP + H2O <=> Guanosine + Orthophosphate (R01227, EC 3.1.3.5). Catalysed by 5'-nucleotidase: 138969002.
Step 2: Guanosine <=> Guanine. Guanosine + Orthophosphate <=> Guanine + alpha-D-Ribose 1-phosphate (R02147, EC 2.4.2.1). Catalysed by purine-nucleoside/S-methyl-5'-thioadenosine phosphorylase / adenosine deaminase: 138957239.
Step 3: Guanine <=> Xanthine. Guanine + H2O <=> Xanthine + Ammonia (R01676, EC 3.5.4.3). Catalysed by guanine deaminase: 138945674.
Step 4: Xanthine <=> Urate. Reaction R02103 (138952481, 138952490, 138952520, 138970184, 138971100), as in step 7 of module M00958. Alternatively: Reaction R02107 (138952481, 138952490, 138952520, 138970184, 138971100), as in step 7 of module M00958.

Pyrimidine degradation, uracil => beta-alanine, thymine => 3-aminoisobutanoate (module M00046, complete in this genome):
Step 1: Uracil <=> 5,6-Dihydrouracil. 5,6-Dihydrouracil + NADP+ <=> Uracil + NADPH + H+ (R00978, EC 1.3.1.2). Catalysed by dihydropyrimidine dehydrogenase (NADP+): 138967319.
Step 2: 5,6-Dihydrouracil <=> 3-Ureidopropionate. Reaction R02269.
Step 3: 3-Ureidopropionate <=> beta-Alanine. 3-Ureidopropionate + H2O <=> beta-Alanine + CO2 + Ammonia (R00905, EC 3.5.1.6). Catalysed by beta-ureidopropionase: 138976590.
Step 4: New starting compound: Thymine <=> (R)-5,6-Dihydrothymine. (R)-5,6-Dihydrothymine + NADP+ <=> Thymine + NADPH + H+ (R01415, EC 1.3.1.2). Catalysed by dihydropyrimidine dehydrogenase (NADP+): 138967319.
Step 5: (R)-5,6-Dihydrothymine <=> (R)-3-Ureidoisobutyrate. Reaction R03055.
Step 6: (R)-3-Ureidoisobutyrate <=> (R)-3-Amino-2-methylpropanoate. (R)-3-Ureidoisobutyrate + H2O <=> (R)-3-Amino-2-methylpropanoate + CO2 + Ammonia (R04666, EC 3.5.1.6). Catalysed by beta-ureidopropionase: 138976590.

Adenine ribonucleotide biosynthesis, IMP => ADP,ATP (module M00049, complete in this genome):
Step 1: IMP <=> N6-(1,2-Dicarboxyethyl)-AMP. GTP + IMP + L-Aspartate <=> GDP + Orthophosphate + N6-(1,2-Dicarboxyethyl)-AMP (R01135, EC 6.3.4.4). Catalysed by adenylosuccinate synthase: 138951709, 138952001, 138952206.
Step 2: N6-(1,2-Dicarboxyethyl)-AMP <=> AMP. N6-(1,2-Dicarboxyethyl)-AMP <=> Fumarate + AMP (R01083, EC 4.3.2.2). Catalysed by adenylosuccinate lyase: 138960306.
Step 3: AMP => ADP. ATP + AMP <=> 2 ADP (R00127, EC 2.7.4.3). Catalysed by adenylate kinase: 138952966; adenylate kinase: 138978564; adenylate/nucleoside-diphosphate kinase: 138962054. Alternatively: Nucleoside triphosphate + AMP <=> NDP + ADP (R00333, EC 2.7.4.10). Catalysed by nucleoside-triphosphate--adenylate kinase: 138967371.
Step 4: ADP <=> ATP. ATP + NDP <=> ADP + Nucleoside triphosphate (R00331, EC 2.7.4.6). Catalysed by adenylate/nucleoside-diphosphate kinase: 138962054.

Inositol phosphate metabolism, Ins(1,3,4,5)P4 => Ins(1,3,4)P3 => myo-inositol (module M00131, complete in this genome):
Step 1: 1D-myo-Inositol 1,3,4,5-tetrakisphosphate <=> 1D-myo-Inositol 1,3,4-trisphosphate. 1D-myo-Inositol 1,3,4,5-tetrakisphosphate + H2O <=> 1D-myo-Inositol 1,3,4-trisphosphate + Orthophosphate (R03430, EC 3.1.3.56). Catalysed by inositol polyphosphate 5-phosphatase INPP5A: 138982939; inositol polyphosphate 5-phosphatase INPP5J/K: 138975366.
Step 2: 1D-myo-Inositol 1,3,4-trisphosphate <=> D-myo-Inositol 3,4-bisphosphate. 1D-myo-Inositol 1,3,4-trisphosphate + H2O <=> D-myo-Inositol 3,4-bisphosphate + Orthophosphate (R03427, EC 3.1.3.57). Catalysed by inositol polyphosphate 1-phosphatase: 138983246.
Step 3: D-myo-Inositol 3,4-bisphosphate <=> 1D-myo-Inositol 3-phosphate. D-myo-Inositol 3,4-bisphosphate + H2O <=> 1D-myo-Inositol 3-phosphate + Orthophosphate (R04372, EC 3.1.3.66). Catalysed by inositol polyphosphate-4-phosphatase: 138969141.
Step 4: 1D-myo-Inositol 3-phosphate <=> myo-Inositol. 1D-myo-Inositol 3-phosphate + H2O <=> myo-Inositol + Orthophosphate (R01187, EC 3.1.3.25). Catalysed by myo-inositol-1(or 4)-monophosphatase: 138965025.

Histidine degradation, histidine => N-formiminoglutamate => glutamate (module M00045, complete in this genome):
Step 1: L-Histidine <=> Urocanate. L-Histidine <=> Urocanate + Ammonia (R01168, EC 4.3.1.3). Catalysed by histidine ammonia-lyase: 138964400.
Step 2: Urocanate <=> 4-Imidazolone-5-propanoate. 4-Imidazolone-5-propanoate <=> Urocanate + H2O (R02914, EC 4.2.1.49). Catalysed by urocanate hydratase: 138964333.
Step 3: 4-Imidazolone-5-propanoate <=> N-Formimino-L-glutamate. 4-Imidazolone-5-propanoate + H2O <=> N-Formimino-L-glutamate (R02288, EC 3.5.2.7). Catalysed by imidazolonepropionase: 138964401.
Step 4: N-Formimino-L-glutamate <=> N-Formyl-L-glutamate. Reaction R02286.
Step 5: N-Formyl-L-glutamate <=> L-Glutamate. Reaction R00525.
- Alternative to steps 4-5: N-Formimino-L-glutamate <=> L-Glutamate. 5-Formiminotetrahydrofolate + L-Glutamate <=> Tetrahydrofolate + N-Formimino-L-glutamate (R02287, EC 2.1.2.5). Catalysed by glutamate formiminotransferase / formiminotetrahydrofolate cyclodeaminase: 138981320.

Sphingosine biosynthesis (module M00099, complete in this genome):
Step 1: Palmitoyl-CoA <=> 3-Dehydrosphinganine. Palmitoyl-CoA + L-Serine <=> 3-Dehydrosphinganine + CoA + CO2 (R01281, EC 2.3.1.50). Catalysed by serine palmitoyltransferase: 138951813.
Step 2: 3-Dehydrosphinganine <=> Sphinganine. Sphinganine + NADP+ <=> 3-Dehydrosphinganine + NADPH + H+ (R02978, EC 1.1.1.102). Catalysed by 3-dehydrosphinganine reductase: 138962802.
Step 3: Sphinganine <=> Dihydroceramide. Acyl-CoA + Sphinganine <=> CoA + Dihydroceramide (R06517, EC 2.3.1.291). Catalysed by sphingoid base N-palmitoyltransferase: 138983245.
Step 4: Dihydroceramide <=> N-Acylsphingosine. Reaction R06519.
Step 5: N-Acylsphingosine <=> Sphingosine. N-Acylsphingosine + H2O <=> Fatty acid + Sphingosine (R01494, EC 3.5.1.23). Catalysed by acid ceramidase: 138968622; neutral ceramidase: 138958244.

Glycine cleavage system (module M00621, complete in this genome):
Step 1: Glycine + Lipoylprotein <=> [Protein]-S8-aminomethyldihydrolipoyllysine + CO2 (R03425, EC 1.4.4.2). Catalysed by glycine cleavage system P protein (glycine dehydrogenase): 138967263.
Step 2: [Protein]-S8-aminomethyldihydrolipoyllysine + Tetrahydrofolate <=> Dihydrolipoylprotein + 5,10-Methylenetetrahydrofolate + Ammonia (R04125, EC 2.1.2.10). Catalysed by glycine cleavage system T protein (aminomethyltransferase): 138965283.
Step 3: Dihydrolipoylprotein <=> Lipoylprotein. Dihydrolipoylprotein + NAD+ <=> Lipoylprotein + NADH + H+ (R03815, EC 1.8.1.4). Catalysed by dihydrolipoyl dehydrogenase: 138963912.
Step 4: From the substrate of step 2: Glycine + Tetrahydrofolate <=> Ammonia + 5,10-Methylenetetrahydrofolate. Glycine + Tetrahydrofolate + NAD+ <=> 5,10-Methylenetetrahydrofolate + Ammonia + CO2 + NADH + H+ (R01221, EC 1.4.1.27). Catalysed by glycine cleavage system P protein (glycine dehydrogenase): 138967263; dihydrolipoyl dehydrogenase: 138963912; glycine cleavage system T protein (aminomethyltransferase): 138965283; glycine cleavage system H protein: 138968880.

Sulfoglycolipids biosynthesis, ceramide/1-alkyl-2-acylglycerol => sulfatide/seminolipid (module M00067, complete in this genome):
Step 1: N-Acylsphingosine <=> Galactosylceramide. UDP-alpha-D-galactose + N-Acylsphingosine <=> UDP + Galactosylceramide (R01500, EC 2.4.1.47). Catalysed by ceramide galactosyltransferase: 138952756.
Step 2: Galactosylceramide <=> Sulfatide. 3'-Phosphoadenylyl sulfate + Galactosylceramide <=> Adenosine 3',5'-bisphosphate + Sulfatide (R04017, EC 2.8.2.11). Catalysed by galactosylceramide sulfotransferase: 138954348.
Step 3: New starting compound: 1-Alkyl-2-acylglycerol <=> Galactosyl-1-alkyl-2-acylglycerol. 1-Alkyl-2-acylglycerol + UDP-alpha-D-galactose <=> Galactosyl-1-alkyl-2-acylglycerol + UDP (R10804, EC 2.4.1.47). Catalysed by ceramide galactosyltransferase: 138952756.
Step 4: Galactosyl-1-alkyl-2-acylglycerol <=> Seminolipid. 3'-Phosphoadenylyl sulfate + Galactosyl-1-alkyl-2-acylglycerol <=> Adenosine 3',5'-bisphosphate + Seminolipid (R10805, EC 2.8.2.11). Catalysed by galactosylceramide sulfotransferase: 138954348.

Fatty acid biosynthesis, initiation (module M00082, complete in this genome):
Step 1: Acetyl-CoA <=> Malonyl-CoA. ATP + Acetyl-CoA + HCO3- <=> ADP + Orthophosphate + Malonyl-CoA (R00742, EC 6.4.1.2). Catalysed by acetyl-CoA carboxylase / biotin carboxylase 1: 138963139.
Step 2: Malonyl-CoA <=> Malonyl-[acyl-carrier protein]. Malonyl-CoA + Acyl-carrier protein <=> CoA + Malonyl-[acyl-carrier protein] (R01626, EC 2.3.1.39, 2.3.1.85). Catalysed by [acyl-carrier-protein] S-malonyltransferase: 138974805; fatty acid synthase, animal type: 138959430.
Step 3: From the substrate of step 1: Acetyl-CoA <=> Acetyl-[acyl-carrier protein]. Acetyl-CoA + Acyl-carrier protein <=> CoA + Acetyl-[acyl-carrier protein] (R01624, EC 2.3.1.85). Catalysed by fatty acid synthase, animal type: 138959430.
Step 4: Acetyl-[acyl-carrier protein] + Malonyl-[acyl-carrier protein] <=> Acetoacetyl-[acp]. Reaction R04355 (138959430, 138975729), as in step 1 of module M00083.

Triacylglycerol biosynthesis (module M00089, complete in this genome):
Step 1: sn-Glycerol 3-phosphate <=> 1-Acyl-sn-glycerol 3-phosphate. sn-Glycerol 3-phosphate + Acyl-CoA <=> 1-Acyl-sn-glycerol 3-phosphate + CoA (R00851, EC 2.3.1.15). Catalysed by glycerol-3-phosphate O-acyltransferase 1/2: 138982301.
Step 2: 1-Acyl-sn-glycerol 3-phosphate <=> Phosphatidate. Phosphatidate + CoA <=> 1-Acyl-sn-glycerol 3-phosphate + Acyl-CoA (R02241, EC 2.3.1.51). Catalysed by lysophosphatidate acyltransferase: 138948744; lysocardiolipin and lysophospholipid acyltransferase: 138951698; lysophospholipid acyltransferase 1/2: 138980487; lysophosphatidic acid acyltransferase / lysophosphatidylinositol acyltransferase: 138961874; lysophosphatidiate acyltransferase: 138966421.
Step 3: Phosphatidate <=> 1,2-Diacyl-sn-glycerol. Phosphatidate + H2O <=> 1,2-Diacyl-sn-glycerol + Orthophosphate (R02239, EC 3.1.3.4). Catalysed by phospholipid phosphatase: 138946846, 138967560.
Step 4: 1,2-Diacyl-sn-glycerol <=> Triacylglycerol. Triacylglycerol + CoA <=> 1,2-Diacyl-sn-glycerol + Acyl-CoA (R02251, EC 2.3.1.20). Catalysed by diacylglycerol O-acyltransferase 1: 138962618.

beta-Oxidation, peroxisome, tri/dihydroxycholestanoyl-CoA => choloyl/chenodeoxycholoyl-CoA (module M00862, complete in this genome):
Step 1: (25S)-3alpha,7alpha,12alpha-Trihydroxy-5beta-cholestan-26-oyl-CoA <=> (24E)-3alpha,7alpha,12alpha-Trihydroxy-5beta-cholest-24-enoyl-CoA. (25S)-3alpha,7alpha,12alpha-Trihydroxy-5beta-cholestan-26-oyl-CoA + Acceptor <=> (24E)-3alpha,7alpha,12alpha-Trihydroxy-5beta-cholest-24-enoyl-CoA + Reduced acceptor (R08735, EC 1.17.99.3). Catalysed by 3alpha,7alpha,12alpha-trihydroxy-5beta-cholestanoyl-CoA 24-hydroxylase: 138965273.
Step 2: (24E)-3alpha,7alpha,12alpha-Trihydroxy-5beta-cholest-24-enoyl-CoA <=> (24R,25R)-3alpha,7alpha,12alpha,24-Tetrahydroxy-5beta-cholestanoyl-CoA. Reaction R04813.
Step 3: (24R,25R)-3alpha,7alpha,12alpha,24-Tetrahydroxy-5beta-cholestanoyl-CoA <=> 3alpha,7alpha,12alpha-Trihydroxy-5beta-24-oxocholestanoyl-CoA. Reaction R04812.
Step 4: 3alpha,7alpha,12alpha-Trihydroxy-5beta-24-oxocholestanoyl-CoA <=> Choloyl-CoA. Propanoyl-CoA + Choloyl-CoA <=> CoA + 3alpha,7alpha,12alpha-Trihydroxy-5beta-24-oxocholestanoyl-CoA (R03719, EC 2.3.1.176). Catalysed by sterol carrier protein 2: 138967612.
Step 5: New starting compound: (25S)-3alpha,7alpha-Dihydroxy-5beta-cholestanoyl-CoA <=> (24E)-3alpha,7alpha-Dihydroxy-5beta-cholest-24-enoyl-CoA. (25S)-3alpha,7alpha-Dihydroxy-5beta-cholestanoyl-CoA + Acceptor <=> (24E)-3alpha,7alpha-Dihydroxy-5beta-cholest-24-enoyl-CoA + Reduced acceptor (R08740, EC 1.17.99.3). Catalysed by 3alpha,7alpha,12alpha-trihydroxy-5beta-cholestanoyl-CoA 24-hydroxylase: 138965273.
Step 6: (24E)-3alpha,7alpha-Dihydroxy-5beta-cholest-24-enoyl-CoA <=> (24R,25R)-3alpha,7alpha,24-Trihydroxy-5beta-cholestanoyl-CoA. Reaction R04809.
Step 7: (24R,25R)-3alpha,7alpha,24-Trihydroxy-5beta-cholestanoyl-CoA <=> 3alpha,7alpha-Dihydroxy-5beta-24-oxocholestanoyl-CoA. Reaction R04810.
Step 8: 3alpha,7alpha-Dihydroxy-5beta-24-oxocholestanoyl-CoA <=> Chenodeoxycholoyl-CoA. Propanoyl-CoA + Chenodeoxycholoyl-CoA <=> CoA + 3alpha,7alpha-Dihydroxy-5beta-24-oxocholestanoyl-CoA (R04811, EC 2.3.1.176). Catalysed by sterol carrier protein 2: 138967612.

Proline metabolism (module M00972, complete in this genome):
Step 1: L-Ornithine <=> L-Glutamate 5-semialdehyde. L-Ornithine + 2-Oxoglutarate <=> L-Glutamate 5-semialdehyde + L-Glutamate (R00667, EC 2.6.1.13). Catalysed by ornithine--oxo-acid transaminase: 138982986.
Step 2: L-Glutamate 5-semialdehyde <=> (S)-1-Pyrroline-5-carboxylate. L-Glutamate 5-semialdehyde <=> (S)-1-Pyrroline-5-carboxylate + H2O (R03314). Non-enzymatic.
Step 3: (S)-1-Pyrroline-5-carboxylate <=> L-Proline. L-Proline + NAD+ <=> (S)-1-Pyrroline-5-carboxylate + NADH + H+ (R01248, EC 1.5.1.2). Catalysed by pyrroline-5-carboxylate reductase: 138980532. Alternatively: L-Proline + NADP+ <=> (S)-1-Pyrroline-5-carboxylate + NADPH + H+ (R01251, EC 1.5.1.2). Catalysed by pyrroline-5-carboxylate reductase: 138980532.
Step 4: L-Proline <=> (S)-1-Pyrroline-5-carboxylate. L-Proline + Quinone <=> (S)-1-Pyrroline-5-carboxylate + Hydroquinone (R01253, EC 1.5.5.2). Catalysed by proline dehydrogenase: 138976870.

Serine biosynthesis, glycerate-3P => serine (module M00020, complete in this genome):
Step 1: 3-Phospho-D-glycerate <=> 3-Phosphonooxypyruvate. 3-Phospho-D-glycerate + NAD+ <=> 3-Phosphonooxypyruvate + NADH + H+ (R01513, EC 1.1.1.95). Catalysed by D-3-phosphoglycerate dehydrogenase / 2-oxoglutarate reductase: 138982438.
Step 2: 3-Phosphonooxypyruvate <=> O-Phospho-L-serine. O-Phospho-L-serine + 2-Oxoglutarate <=> 3-Phosphonooxypyruvate + L-Glutamate (R04173, EC 2.6.1.52). Catalysed by phosphoserine aminotransferase: 138967675.
Step 3: O-Phospho-L-serine <=> L-Serine. O-Phospho-L-serine + H2O <=> L-Serine + Orthophosphate (R00582, EC 3.1.3.3). Catalysed by phosphoserine phosphatase: 138964898.

GABA (gamma-Aminobutyrate) shunt (module M00027, complete in this genome):
Step 1: L-Glutamate <=> 4-Aminobutanoate. L-Glutamate <=> 4-Aminobutanoate + CO2 (R00261, EC 4.1.1.15). Catalysed by glutamate decarboxylase: 138947190.
Step 2: 4-Aminobutanoate <=> Succinate semialdehyde. 4-Aminobutanoate + 2-Oxoglutarate <=> Succinate semialdehyde + L-Glutamate (R01648, EC 2.6.1.19). Catalysed by 4-aminobutyrate aminotransferase / (S)-3-amino-2-methylpropionate transaminase: 138959441.
Step 3: Succinate semialdehyde <=> Succinate. Succinate semialdehyde + NAD+ + H2O <=> Succinate + NADH + H+ (R00713, EC 1.2.1.24). Catalysed by succinate-semialdehyde dehydrogenase: 138964481.

C10-C20 isoprenoid biosynthesis, non-plant eukaryotes (module M00367, complete in this genome):
Step 1: Dimethylallyl diphosphate + Isopentenyl diphosphate <=> Geranyl diphosphate. Dimethylallyl diphosphate + Isopentenyl diphosphate <=> Diphosphate + Geranyl diphosphate (R01658, EC 2.5.1.1). Catalysed by farnesyl diphosphate synthase: 138970662; geranylgeranyl diphosphate synthase, type III: 138959838.
Step 2: Geranyl diphosphate + Isopentenyl diphosphate <=> trans,trans-Farnesyl diphosphate. Geranyl diphosphate + Isopentenyl diphosphate <=> Diphosphate + trans,trans-Farnesyl diphosphate (R02003, EC 2.5.1.10). Catalysed by farnesyl diphosphate synthase: 138970662; geranylgeranyl diphosphate synthase, type III: 138959838.
Step 3: trans,trans-Farnesyl diphosphate + Isopentenyl diphosphate <=> Geranylgeranyl diphosphate. trans,trans-Farnesyl diphosphate + Isopentenyl diphosphate <=> Diphosphate + Geranylgeranyl diphosphate (R02061, EC 2.5.1.29). Catalysed by geranylgeranyl diphosphate synthase, type III: 138959838.

Glycosaminoglycan biosynthesis, chondroitin sulfate backbone (module M00058, complete in this genome):
Step 1: (Gal)2 (GlcA)1 (Xyl)1 (Ser)1 <=> (Gal)2 (GalNAc)1 (GlcA)1 (Xyl)1 (Ser)1. UDP-N-acetyl-D-galactosamine + G00157 <=> UDP + G00158 (R05929, EC 2.4.1.174). Catalysed by chondroitin sulfate N-acetylgalactosaminyltransferase 1/2: 138958533.
Step 2: (Gal)2 (GalNAc)1 (GlcA)1 (Xyl)1 (Ser)1 <=> (Gal)2 (GalNAc)1 (GlcA)2 (Xyl)1 (Ser)1. UDP-D-glucuronate + G00158 <=> UDP + G00159 (R05931, EC 2.4.1.226). Catalysed by chondroitin polymerizing factor: 138981389.
Step 3: (Gal)2 (GalNAc)1 (GlcA)2 (Xyl)1 (Ser)1 <=> (Gal)2 (GalNAc)2 (GlcA)2 (Xyl)1 (Ser)1. UDP-N-acetyl-D-galactosamine + G00159 <=> UDP + G00160 (R05932, EC 2.4.1.175). Catalysed by chondroitin polymerizing factor: 138981389.

Proline biosynthesis, glutamate => proline (module M00015, complete in this genome):
Step 1: L-Glutamate <=> L-Glutamyl 5-phosphate. ATP + L-Glutamate <=> ADP + L-Glutamyl 5-phosphate (R00239, EC 2.7.2.11). Catalysed by delta-1-pyrroline-5-carboxylate synthetase: 138981354.
Step 2: L-Glutamyl 5-phosphate <=> L-Glutamate 5-semialdehyde. L-Glutamate 5-semialdehyde + Orthophosphate + NADP+ <=> L-Glutamyl 5-phosphate + NADPH + H+ (R03313, EC 1.2.1.41). Catalysed by delta-1-pyrroline-5-carboxylate synthetase: 138981354.
Step 3: L-Glutamate 5-semialdehyde <=> (S)-1-Pyrroline-5-carboxylate. L-Glutamate 5-semialdehyde <=> (S)-1-Pyrroline-5-carboxylate + H2O (R03314). Non-enzymatic.
Step 4: (S)-1-Pyrroline-5-carboxylate <=> L-Proline. Reaction R01251 (138980532), as in step 3 of module M00972.

Acylglycerol degradation (module M00098, complete in this genome):
Step 1: Triacylglycerol <=> 1,2-Diacyl-sn-glycerol. Triacylglycerol + H2O <=> 1,2-Diacyl-sn-glycerol + Fatty acid (R02250, EC 3.1.1.3). Catalysed by pancreatic triacylglycerol lipase: 138952129; pancreatic lipase-related protein 2: 138946681; gastric triacylglycerol lipase: 138960155.
Step 2: 1,2-Diacyl-sn-glycerol <=> 1-Acylglycerol. 1,2-Diacyl-sn-glycerol + H2O <=> 1-Acylglycerol + Fatty acid (R02687, EC 3.1.1.3). Catalysed by pancreatic triacylglycerol lipase: 138952129; pancreatic lipase-related protein 2: 138946681; gastric triacylglycerol lipase: 138960155.
Step 3: 1-Acylglycerol <=> Glycerol. 1-Acylglycerol + H2O <=> Glycerol + Fatty acid (R01351, EC 3.1.1.23). Catalysed by acylglycerol lipase: 138965016; abhydrolase domain-containing protein 16A: 138949350, 138955022.

Propanoyl-CoA metabolism, propanoyl-CoA => succinyl-CoA (module M00741, complete in this genome):
Step 1: Propanoyl-CoA <=> (S)-Methylmalonyl-CoA. ATP + Propanoyl-CoA + HCO3- <=> ADP + Orthophosphate + (S)-Methylmalonyl-CoA (R01859, EC 6.4.1.3). Catalysed by propionyl-CoA carboxylase alpha subunit: 138946225; propionyl-CoA carboxylase beta subunit: 138983728.
Step 2: (S)-Methylmalonyl-CoA <=> (R)-Methylmalonyl-CoA. (R)-Methylmalonyl-CoA <=> (S)-Methylmalonyl-CoA (R02765, EC 5.1.99.1). Catalysed by methylmalonyl-CoA/ethylmalonyl-CoA epimerase: 138976028.
Step 3: (R)-Methylmalonyl-CoA <=> Succinyl-CoA (R00833, EC 5.4.99.2). Catalysed by methylmalonyl-CoA mutase: 138981173.

UDP-Glc biosynthesis, Glc => UDP-Glc (module M00549, complete in this genome):
Step 1: alpha-D-Glucose <=> alpha-D-Glucose 6-phosphate. Reaction R01786 (138956081, 138956583, 138956804, 138957157, 138972481, 138972483, 138972647, 138972649, 138972753, 138973581, 138974304, 138974434, 138974467, 138974742, 138981943), as in step 1 of module M00001.
Step 2: alpha-D-Glucose 6-phosphate <=> D-Glucose 1-phosphate. D-Glucose 1-phosphate <=> alpha-D-Glucose 6-phosphate (R00959, EC 5.4.2.2). Catalysed by phosphoglucomutase: 138967032; phosphoglucomutase / phosphopentomutase: 138968847.
Step 3: D-Glucose 1-phosphate <=> UDP-glucose. UTP + D-Glucose 1-phosphate <=> Diphosphate + UDP-glucose (R00289, EC 2.7.7.9). Catalysed by UTP--glucose-1-phosphate uridylyltransferase: 138953934.

Galactose degradation, Leloir pathway, galactose => alpha-D-glucose-1P (module M00632, complete in this genome):
Step 1: D-Galactose <=> alpha-D-Galactose (R10619, EC 5.1.3.3). Catalysed by aldose 1-epimerase: 138952250, 138952660.
Step 2: alpha-D-Galactose <=> alpha-D-Galactose 1-phosphate. ATP + alpha-D-Galactose <=> ADP + alpha-D-Galactose 1-phosphate (R01092, EC 2.7.1.6). Catalysed by galactokinase: 138978608.
Step 3: alpha-D-Galactose 1-phosphate + UDP-glucose <=> UDP-alpha-D-galactose + D-Glucose 1-phosphate. UDP-glucose + alpha-D-Galactose 1-phosphate <=> D-Glucose 1-phosphate + UDP-alpha-D-galactose (R00955, EC 2.7.7.12). Catalysed by UDPglucose--hexose-1-phosphate uridylyltransferase: 138977590.
Step 4: UDP-alpha-D-galactose <=> UDP-glucose. Reaction R00291.

Keratan sulfate degradation (module M00079, complete in this genome):
Step 1: Keratan sulfate <=> (Gal)2 (GlcNAc)2 (S)3. Reaction R07805.
Step 2: (Gal)2 (GlcNAc)2 (S)3 <=> (Gal)2 (GlcNAc)2 (S)2. G01945 + H2O <=> G01977 + Sulfate (R07806, EC 3.1.6.4). Catalysed by N-acetylgalactosamine-6-sulfatase: 138966351.
Step 3: (Gal)2 (GlcNAc)2 (S)2 <=> (Gal)1 (GlcNAc)2 (S)2. G01977 + H2O <=> G13073 + D-Galactose (R07807, EC 3.2.1.23). Catalysed by beta-galactosidase: 138982695.
Step 4: (Gal)1 (GlcNAc)2 (S)2 <=> (Gal)1 (GlcNAc)2 (S)1. G13073 + H2O <=> G13074 + Sulfate (R07808, EC 3.1.6.14). Catalysed by N-acetylglucosamine-6-sulfatase: 138971707.
Step 5: (Gal)1 (GlcNAc)2 (S)1 <=> (Gal)1 (GlcNAc)1 (S)1. Reaction R07809.

Phosphatidylcholine (PC) biosynthesis, choline => PC (module M00090, complete in this genome):
Step 1: Choline <=> Choline phosphate. ATP + Choline <=> ADP + Choline phosphate (R01021, EC 2.7.1.32). Catalysed by choline/ethanolamine kinase: 138971615.
Step 2: Choline phosphate <=> CDP-choline. CTP + Choline phosphate <=> Diphosphate + CDP-choline (R01890, EC 2.7.7.15). Catalysed by choline-phosphate cytidylyltransferase: 138945464, 138945992.
Step 3: CDP-choline <=> Phosphatidylcholine. CDP-choline + 1,2-Diacyl-sn-glycerol <=> CMP + Phosphatidylcholine (R01321, EC 2.7.8.2). Catalysed by choline/ethanolamine phosphotransferase: 138970794.

Phosphatidylcholine (PC) biosynthesis, PE => PC (module M00091, complete in this genome):
Step 1: Phosphatidylethanolamine <=> Phosphatidyl-N-methylethanolamine. S-Adenosyl-L-methionine + Phosphatidylethanolamine <=> S-Adenosyl-L-homocysteine + Phosphatidyl-N-methylethanolamine (R02056, EC 2.1.1.17). Catalysed by phosphatidylethanolamine/phosphatidyl-N-methylethanolamine N-methyltransferase: 138982459.
Step 2: Phosphatidyl-N-methylethanolamine <=> Phosphatidyl-N-dimethylethanolamine. S-Adenosyl-L-methionine + Phosphatidyl-N-methylethanolamine <=> S-Adenosyl-L-homocysteine + Phosphatidyl-N-dimethylethanolamine (R03424, EC 2.1.1.71). Catalysed by phosphatidylethanolamine/phosphatidyl-N-methylethanolamine N-methyltransferase: 138982459.
Step 3: Phosphatidyl-N-dimethylethanolamine <=> Phosphatidylcholine. S-Adenosyl-L-methionine + Phosphatidyl-N-dimethylethanolamine <=> S-Adenosyl-L-homocysteine + Phosphatidylcholine (R01320, EC 2.1.1.71). Catalysed by phosphatidylethanolamine/phosphatidyl-N-methylethanolamine N-methyltransferase: 138982459.

Phosphatidylethanolamine (PE) biosynthesis, ethanolamine => PE (module M00092, complete in this genome):
Step 1: Ethanolamine <=> Ethanolamine phosphate. ATP + Ethanolamine <=> ADP + Ethanolamine phosphate (R01468, EC 2.7.1.82). Catalysed by ethanolamine kinase: 138945456; choline/ethanolamine kinase: 138971615.
Step 2: Ethanolamine phosphate <=> CDP-ethanolamine. CTP + Ethanolamine phosphate <=> Diphosphate + CDP-ethanolamine (R02038, EC 2.7.7.14). Catalysed by ethanolamine-phosphate cytidylyltransferase: 138959478.
Step 3: CDP-ethanolamine <=> Phosphatidylethanolamine. CDP-ethanolamine + 1,2-Diacyl-sn-glycerol <=> CMP + Phosphatidylethanolamine (R02057, EC 2.7.8.1). Catalysed by ethanolaminephosphotransferase: 138966448; choline/ethanolamine phosphotransferase: 138970794.

Glycogen biosynthesis, glucose-1P => glycogen/starch (module M00854, complete in this genome):
Step 1: D-Glucose 1-phosphate <=> UDP-glucose. Reaction R00289 (138953934), as in step 3 of module M00549.
Step 2: UDP-glucose <=> Amylose. UDP-glucose + Amylose <=> UDP + Amylose (R00292, EC 2.4.1.11). Catalysed by glycogen synthase: 138971365; glycogenin: 138945745.
Step 3: From the substrate of step 1: D-Glucose 1-phosphate <=> ADP-glucose. Reaction R00948.
Step 4: ADP-glucose <=> Amylose. Reaction R02421.
Step 5: Amylose <=> Starch (R02110, EC 2.4.1.18). Catalysed by 1,4-alpha-glucan branching enzyme: 138970715.

Lipoic acid biosynthesis, animals and bacteria, octanoyl-ACP => dihydrolipoyl-H => dihydrolipoyl-E2 (module M00883, complete in this genome):
Step 1: Octanoyl-[acp] <=> [Glycine cleavage system H]-N6-octanoyl-L-lysine. Octanoyl-[acp] + Glycine cleavage system H <=> [Glycine cleavage system H]-N6-octanoyl-L-lysine + Acyl-carrier protein (R12428, EC 2.3.1.181). Catalysed by lipoyl(octanoyl) transferase 2: 138945698.
Step 2: [Glycine cleavage system H]-N6-octanoyl-L-lysine <=> Dihydrolipoylprotein. [Glycine cleavage system H]-N6-octanoyl-L-lysine + [Fe-S] cluster scaffold protein carrying a [4Fe-4S]2+ cluster + 2 S-Adenosyl-L-methionine + 2 Reduced [2Fe-2S] ferredoxin + 8 H+ <=> Dihydrolipoylprotein + [Fe-S] cluster scaffold protein + 2 Hydrogen sulfide + 4 Fe2+ + 2 L-Methionine + 2 5'-Deoxyadenosine + 2 Oxidized [2Fe-2S] ferredoxin (R12424, EC 2.8.1.8). Catalysed by lipoyl synthase: 138968988.
Step 3: Dihydrolipoylprotein <=> Enzyme N6-(dihydrolipoyl)lysine. Dihydrolipoylprotein + Lipoyl-carrier protein E2 <=> Glycine cleavage system H + Enzyme N6-(dihydrolipoyl)lysine (R12432, EC 2.3.1.204). Catalysed by lipoyltransferase 1: 138980531.

UDP-GlcNAc biosynthesis, eukaryotes, Fru-6P => UDP-GlcNAc (module M00892, complete in this genome):
Step 1: D-Fructose 6-phosphate <=> D-Glucosamine 6-phosphate. L-Glutamine + D-Fructose 6-phosphate <=> L-Glutamate + D-Glucosamine 6-phosphate (R00768, EC 2.6.1.16). Catalysed by glutamine---fructose-6-phosphate transaminase (isomerizing): 138958170.
Step 2: D-Glucosamine 6-phosphate <=> N-Acetyl-D-glucosamine 6-phosphate. Acetyl-CoA + D-Glucosamine 6-phosphate <=> CoA + N-Acetyl-D-glucosamine 6-phosphate (R02058, EC 2.3.1.4). Catalysed by glucosamine-phosphate N-acetyltransferase: 138952132.
Step 3: N-Acetyl-D-glucosamine 6-phosphate <=> N-Acetyl-alpha-D-glucosamine 1-phosphate (R08193, EC 5.4.2.3). Catalysed by phosphoacetylglucosamine mutase: 138981042.
Step 4: N-Acetyl-alpha-D-glucosamine 1-phosphate <=> UDP-N-acetyl-alpha-D-glucosamine. Reaction R00416.

GPI-anchor remodeling (module M00983, complete in this genome):
Step 1: C22970 <=> C22971. C22970 + H2O <=> C22971 + Hexadecanoic acid (R13398, EC 3.-.-.-). Catalysed by GPI inositol-deacylase: 138960081.
Step 2: C22971 <=> C22963. C22971 + H2O <=> C22963 + Ethanolamine phosphate (R13399, EC 3.1.-.-). Catalysed by ethanolamine phosphate phosphodiesterase: 138969963.
Step 3: C22963 <=> C22964. C22963 + H2O <=> C22964 + Unsaturated fatty acid (R13394, EC 3.1.1.-). Catalysed by post-GPI attachment to proteins factor 3: 138982444.
Step 4: C22964 <=> C22965. Reaction R13396.

GDP-Man biosynthesis, Man => GDP-Man (module M01015, complete in this genome):
Step 1: D-Mannose <=> D-Mannose 6-phosphate. ATP + D-Mannose <=> ADP + D-Mannose 6-phosphate (R01326, EC 2.7.1.1). Catalysed by hexokinase: 138956081, 138956583, 138956804, 138957157, 138972481, 138972483, 138972647, 138972649, 138972753, 138973581, 138974304, 138974434, 138974467, 138974742, 138981943.
Step 2: D-Mannose 6-phosphate <=> D-Mannose 1-phosphate (R01818, EC 5.4.2.8). Catalysed by phosphomannomutase: 138958801.
Step 3: D-Mannose 1-phosphate <=> GDP-mannose. GTP + D-Mannose 1-phosphate <=> Diphosphate + GDP-mannose (R00885, EC 2.7.7.13). Catalysed by mannose-1-phosphate guanylyltransferase: 138965488.

C19-Steroid hormone biosynthesis, pregnenolone => testosterone => dihydrotestosterone (module M00976, complete in this genome):
Step 1: Pregnenolone <=> 17alpha-Hydroxypregnenolone. Reaction R03783.
Step 2: 17alpha-Hydroxypregnenolone <=> Dehydroepiandrosterone. Reaction R08517.
Step 3: Dehydroepiandrosterone <=> Androstenedione. Dehydroepiandrosterone + NAD+ <=> Androstenedione + NADH + H+ (R01837, EC 1.1.1.145, 5.3.3.1). Catalysed by 3beta-hydroxy-Delta5-steroid dehydrogenase / steroid Delta-isomerase: 138976104.
Step 4: Androstenedione <=> Testosterone. Testosterone + NAD+ <=> Androstenedione + NADH + H+ (R01836, EC 1.1.1.239). Catalysed by 17beta-estradiol 17-dehydrogenase / 3alpha(17beta)-hydroxysteroid dehydrogenase (NAD+): 138971585; 17beta-estradiol 17-dehydrogenase / 3alpha(17beta)-hydroxysteroid dehydrogenase (NAD+) / 3-oxoacyl-[acyl-carrier protein] reductase alpha subunit: 138948939.
Step 5: Testosterone <=> Dihydrotestosterone. Dihydrotestosterone + NADP+ <=> Testosterone + NADPH + H+ (R02497, EC 1.3.1.22). Catalysed by 3-oxo-5-alpha-steroid 4-dehydrogenase 1: 138953897; 3-oxo-5-alpha-steroid 4-dehydrogenase 3 / polyprenol reductase: 138968386.

Glutathione biosynthesis, glutamate => glutathione (module M00118, complete in this genome):
Step 1: L-Glutamate <=> gamma-L-Glutamyl-L-cysteine. ATP + L-Glutamate + L-Cysteine <=> ADP + Orthophosphate + gamma-L-Glutamyl-L-cysteine (R00894, EC 6.3.2.2). Catalysed by glutamate---cysteine ligase catalytic subunit: 138980104; glutamate---cysteine ligase regulatory subunit: 138948515.
Step 2: gamma-L-Glutamyl-L-cysteine <=> Glutathione. ATP + gamma-L-Glutamyl-L-cysteine + Glycine <=> ADP + Orthophosphate + Glutathione (R00497, EC 6.3.2.3). Catalysed by glutathione synthase: 138969012.

Glycosphingolipid biosynthesis, lacto-series, LacCer => Lc4Cer (module M00070, complete in this genome):
Step 1: Lactosylceramide <=> Lc3Cer. UDP-N-acetyl-D-glucosamine + Lactosylceramide <=> UDP + Lc3Cer (R05971, EC 2.4.1.206). Catalysed by beta-1,3-N-acetylglucosaminyltransferase 5: 138971955.
Step 2: Lc3Cer <=> Lc4Cer. UDP-D-galactose + Lc3Cer <=> UDP + Lc4Cer (R06006, EC 2.4.1.86). Catalysed by beta-1,3-galactosyltransferase 5: 138945824.

Glycogen degradation, glycogen => glucose-6P (module M00855, complete in this genome):
Step 1: Starch <=> D-Glucose 1-phosphate. Starch + Orthophosphate <=> Amylose + D-Glucose 1-phosphate (R02111, EC 2.4.1.1). Catalysed by glycogen phosphorylase: 138951967; glycogen debranching enzyme: 138967147.
Step 2: D-Glucose 1-phosphate <=> D-Glucose 6-phosphate (R08639, EC 5.4.2.2). Catalysed by phosphoglucomutase: 138967032.

O-glycan biosynthesis, mannose type (core M3) (module M00872, partly present):
Step 1: Dolichyl phosphate D-mannose + [Protein]-L-serine <=> (Man)1 (Ser/Thr)1. Reaction R07620.
Step 2: (Man)1 (Ser/Thr)1 <=> (GlcNAc)1 (Man)1 (Ser/Thr)1. UDP-N-acetyl-D-glucosamine + G13027 <=> UDP + G13087 (R11407, EC 2.4.1.312). Catalysed by protein O-mannose beta-1,4-N-acetylglucosaminyltransferase: 138971617.
Step 3: (GlcNAc)1 (Man)1 (Ser/Thr)1 <=> O-mannose core M3. G13087 + UDP-N-acetyl-D-galactosamine <=> O-mannose core M3 + UDP (R12292, EC 2.4.1.313). Catalysed by beta-1,3-N-acetylgalactosaminyltransferase 2: 138953540.
Step 4: O-mannose core M3 <=> Phospho-core M3. O-mannose core M3 + ATP <=> Phospho-core M3 + ADP (R12293, EC 2.7.1.183). Catalysed by glycoprotein-mannosyl O6-kinase: 138983010.
Step 5: New starting compound: CTP + D-Ribitol 5-phosphate <=> CDP-ribitol. CTP + D-Ribitol 5-phosphate <=> Diphosphate + CDP-ribitol (R02921, EC 2.7.7.40). Catalysed by D-ribitol-5-phosphate cytidylyltransferase: 138947761.
Step 6: CDP-ribitol + Phospho-core M3 <=> (GalNAc)1 (GlcNAc)1 (Man)1 (Rib-ol)1 (P)2 (Ser/Thr)1. Phospho-core M3 + CDP-ribitol <=> G13093 + CMP (R12294, EC 2.7.8.-). Catalysed by fukutin: 138967494.
Step 7: (GalNAc)1 (GlcNAc)1 (Man)1 (Rib-ol)1 (P)2 (Ser/Thr)1 <=> (GalNAc)1 (GlcNAc)1 (Man)1 (Rib-ol)2 (P)3 (Ser/Thr)1. G13093 + CDP-ribitol <=> G13094 + CMP (R12295, EC 2.7.8.-). Catalysed by fukutin-related protein: 138980410.
Step 8: (GalNAc)1 (GlcNAc)1 (Man)1 (Rib-ol)2 (P)3 (Ser/Thr)1 <=> (GalNAc)1 (GlcNAc)1 (Man)1 (Rib-ol)2 (Xyl)1 (P)3 (Ser/Thr)1. UDP-D-xylose + G13094 <=> UDP + G13095 (R12244, EC 2.4.2.61). Catalysed by alpha-dystroglycan beta1,4-xylosyltransferase: 138965238.
Step 9: (GalNAc)1 (GlcNAc)1 (Man)1 (Rib-ol)2 (Xyl)1 (P)3 (Ser/Thr)1 <=> (GalNAc)1 (GlcA)1 (GlcNAc)1 (Man)1 (Rib-ol)2 (Xyl)1 (P)3 (Ser/Thr)1. G13095 + UDP-D-glucuronate <=> G13096 + UDP (R12296, EC 2.4.1.-). Catalysed by beta-1,4-glucuronyltransferase 1: 138946087.
